# De Novo Triacylglycerol Biosynthesis TG(i-22:0/14:0/i-24:0) (SMP0041694, PW042598)

Organism: Homo sapiens
Category: Metabolite Pathway / Metabolic

## Summary
A triglyceride (TG, triacylglycerol, TAG, or triacylglyceride) is an ester derived from glycerol and three fatty acids. Triglycerides are the main constituents of body fat in humans and other animals, as well as vegetable fat. They are also present in the blood to enable the bidirectional transference of adipose fat and blood glucose from the liver, and are a major component of human skin oils. (Wikipedia) De novo biosynthesis of triglycerides is also known as the phosphatidic acid pathway, and it is mainly associated with the liver and adipose tissue. All membrane-localized enzymes are coloured dark green in the image. First, dihydroxyacetone phosphate (or glycerone phosphate) from glycolysis is used by the cytosolic enzyme glycerol-3-phosphate dehydrogenase [NAD(+)] to synthesize sn-glycerol 3-phosphate. Second, the mitochondrial outer membrane enzyme glycerol-3-phosphate acyltransferase esterifies an acyl-group to the sn-1 position of sn-glycerol 3-phosphate to form 1-acyl-sn-glycerol 3-phosphate (lysophosphatidic acid or LPA). The next three steps are localized to the endoplasmic reticulum membrane. The enzyme 1-acyl-sn-glycerol-3-phosphate acyltransferase converts LPA into phosphatidic acid (1,2-diacyl-sn-glycerol 3-phosphate) by esterifying an acyl-group to the sn-2 position of the glycerol backbone. Next, magnesium-dependent phosphatidate phosphatase catalyzes the conversion of phosphatidic acid into diacylglycerol. Last, the enzyme diacylglycerol O-acyltransferase synthesizes triacylglycerol from diacylglycerol and a fatty acyl-CoA.

## Reactions and transport
1. NADH + Dihydroxyacetone phosphate + Hydrogen Ion => NAD + Glycerol 3-phosphate; enzyme: Glycerol-3-phosphate dehydrogenase [NAD(+)], cytoplasmic (GPD1)
2. Isodocosanoyl-CoA + Glycerol 3-phosphate => Coenzyme A + LPA(i-22:0/0:0); enzyme: Glycerol-3-phosphate acyltransferase 1, mitochondrial (GPAM)
3. LPA(i-22:0/0:0) + Tetradecanoyl-CoA => Coenzyme A + PA(i-22:0/14:0); enzyme: 1-acyl-sn-glycerol-3-phosphate acyltransferase alpha (AGPAT1)
4. PA(i-22:0/14:0) + Water => DG(i-22:0/14:0/0:0) + Phosphate; enzyme: Phosphatidate phosphatase LPIN1 (LPIN1)
5. Isotetracosanoyl-CoA + DG(i-22:0/14:0/0:0) => Coenzyme A + TG(i-22:0/14:0/i-24:0); enzyme: Diacylglycerol O-acyltransferase 1 (DGAT1)

## Linked pathways
Glycolysis via Dihydroxyacetone phosphate

## Proteins
Glycerol-3-phosphate acyltransferase 1, mitochondrial (GPAM, Q9HCL2); Glycerol-3-phosphate dehydrogenase [NAD(+)], cytoplasmic (GPD1, P21695); 1-acyl-sn-glycerol-3-phosphate acyltransferase alpha (AGPAT1, Q99943); Diacylglycerol O-acyltransferase 1 (DGAT1, O75907); Phosphatidate phosphatase LPIN1 (LPIN1, Q14693)

## Metabolites
Coenzyme A; DG(i-22:0/14:0/0:0); Dihydroxyacetone phosphate; Glycerol 3-phosphate; Hydrogen Ion; Isodocosanoyl-CoA; Isotetracosanoyl-CoA; LPA(i-22:0/0:0); NAD; NADH; PA(i-22:0/14:0); Phosphate; TG(i-22:0/14:0/i-24:0); Tetradecanoyl-CoA; Water

## References
PMID 18238778, PMID 21873652, PMID 16214399, PMID 8944226, PMID 24549054, PMID 7772607, PMID 14702039, PMID 17974005